# Metabolic pathways - Takifugu rubripes (torafugu) (part 1 of 13)
KEGG pathway tru01100
Organism: Takifugu rubripes (torafugu) (Eukaryotes > Animals > Fishes > other Teleostei)
The steps and any description are KEGG's general ones. This genome's genes are matched to them by orthology.
Class: Pathway map

Fatty acid biosynthesis, elongation (module M00083, complete in this genome):
1. Acetyl-[acyl-carrier protein] + Malonyl-[acyl-carrier protein] <=> Acetoacetyl-[acp]. Acetyl-[acyl-carrier protein] + Malonyl-[acyl-carrier protein] <=> Acetoacetyl-[acp] + CO2 + Acyl-carrier protein (R04355, EC 2.3.1.179, 2.3.1.85). Catalysed by fatty acid synthase, animal type: fasn (101069108); 3-oxoacyl-[acyl-carrier-protein] synthase II: 101075383, 115248098.
2. Acetoacetyl-[acp] <=> (3R)-3-Hydroxybutanoyl-[acyl-carrier protein]. (3R)-3-Hydroxybutanoyl-[acyl-carrier protein] + NADP+ <=> Acetoacetyl-[acp] + NADPH + H+ (R04533, EC 2.3.1.85, 1.1.1.-). Catalysed by fatty acid synthase, animal type: fasn; carbonyl reductase 4 / 3-oxoacyl-[acyl-carrier protein] reductase beta subunit: cbr4 (101071530).
3. (3R)-3-Hydroxybutanoyl-[acyl-carrier protein] <=> But-2-enoyl-[acyl-carrier protein]. (3R)-3-Hydroxybutanoyl-[acyl-carrier protein] <=> But-2-enoyl-[acyl-carrier protein] + H2O (R04428, EC 2.3.1.85). Catalysed by fatty acid synthase, animal type: fasn.
4. But-2-enoyl-[acyl-carrier protein] <=> Butyryl-[acp]. Butyryl-[acp] + NADP+ <=> But-2-enoyl-[acyl-carrier protein] + NADPH + H+ (R04430, EC 2.3.1.85, 1.3.1.-). Catalysed by fatty acid synthase, animal type: fasn; mitochondrial enoyl-[acyl-carrier protein] reductase / trans-2-enoyl-CoA reductase: mecr (101075341).
5. Butyryl-[acp] + Malonyl-[acyl-carrier protein] <=> 3-Oxohexanoyl-[acp]. Butyryl-[acp] + Malonyl-[acyl-carrier protein] <=> 3-Oxohexanoyl-[acp] + CO2 + Acyl-carrier protein (R04952, EC 2.3.1.179, 2.3.1.85). Catalysed by fatty acid synthase, animal type: fasn; 3-oxoacyl-[acyl-carrier-protein] synthase II: 101075383, 115248098.
6. 3-Oxohexanoyl-[acp] <=> (3R)-3-Hydroxyhexanoyl-[acyl-carrier protein]. (3R)-3-Hydroxyhexanoyl-[acyl-carrier protein] + NADP+ <=> 3-Oxohexanoyl-[acp] + NADPH + H+ (R04953, EC 2.3.1.85, 1.1.1.-). Catalysed by fatty acid synthase, animal type: fasn; carbonyl reductase 4 / 3-oxoacyl-[acyl-carrier protein] reductase beta subunit: cbr4.
7. (3R)-3-Hydroxyhexanoyl-[acyl-carrier protein] <=> trans-Hex-2-enoyl-[acp]. (3R)-3-Hydroxyhexanoyl-[acyl-carrier protein] <=> trans-Hex-2-enoyl-[acp] + H2O (R04954, EC 2.3.1.85). Catalysed by fatty acid synthase, animal type: fasn.
8. trans-Hex-2-enoyl-[acp] <=> Hexanoyl-[acp]. Hexanoyl-[acp] + NADP+ <=> trans-Hex-2-enoyl-[acp] + NADPH + H+ (R04956, EC 2.3.1.85, 1.3.1.-). Catalysed by fatty acid synthase, animal type: fasn; mitochondrial enoyl-[acyl-carrier protein] reductase / trans-2-enoyl-CoA reductase: mecr.
9. Hexanoyl-[acp] + Malonyl-[acyl-carrier protein] <=> 3-Oxooctanoyl-[acp]. Hexanoyl-[acp] + Malonyl-[acyl-carrier protein] <=> 3-Oxooctanoyl-[acp] + CO2 + Acyl-carrier protein (R04957, EC 2.3.1.179, 2.3.1.85). Catalysed by fatty acid synthase, animal type: fasn; 3-oxoacyl-[acyl-carrier-protein] synthase II: 101075383, 115248098.
10. 3-Oxooctanoyl-[acp] <=> (3R)-3-Hydroxyoctanoyl-[acyl-carrier protein]. (3R)-3-Hydroxyoctanoyl-[acyl-carrier protein] + NADP+ <=> 3-Oxooctanoyl-[acp] + NADPH + H+ (R04536, EC 2.3.1.85, 1.1.1.-). Catalysed by fatty acid synthase, animal type: fasn; carbonyl reductase 4 / 3-oxoacyl-[acyl-carrier protein] reductase beta subunit: cbr4.
11. (3R)-3-Hydroxyoctanoyl-[acyl-carrier protein] <=> trans-Oct-2-enoyl-[acp]. (3R)-3-Hydroxyoctanoyl-[acyl-carrier protein] <=> trans-Oct-2-enoyl-[acp] + H2O (R04537, EC 2.3.1.85). Catalysed by fatty acid synthase, animal type: fasn.
12. trans-Oct-2-enoyl-[acp] <=> Octanoyl-[acp]. Octanoyl-[acp] + NADP+ <=> trans-Oct-2-enoyl-[acp] + NADPH + H+ (R04959, EC 2.3.1.85, 1.3.1.-). Catalysed by fatty acid synthase, animal type: fasn; mitochondrial enoyl-[acyl-carrier protein] reductase / trans-2-enoyl-CoA reductase: mecr.
13. Octanoyl-[acp] + Malonyl-[acyl-carrier protein] <=> 3-Oxodecanoyl-[acp]. Octanoyl-[acp] + Malonyl-[acyl-carrier protein] <=> 3-Oxodecanoyl-[acp] + CO2 + Acyl-carrier protein (R04960, EC 2.3.1.179, 2.3.1.85). Catalysed by fatty acid synthase, animal type: fasn; 3-oxoacyl-[acyl-carrier-protein] synthase II: 101075383, 115248098.
14. 3-Oxodecanoyl-[acp] <=> (3R)-3-Hydroxydecanoyl-[acyl-carrier protein]. (3R)-3-Hydroxydecanoyl-[acyl-carrier protein] + NADP+ <=> 3-Oxodecanoyl-[acp] + NADPH (R04534, EC 2.3.1.85, 1.1.1.-). Catalysed by fatty acid synthase, animal type: fasn; carbonyl reductase 4 / 3-oxoacyl-[acyl-carrier protein] reductase beta subunit: cbr4.
15. (3R)-3-Hydroxydecanoyl-[acyl-carrier protein] <=> trans-Dec-2-enoyl-[acp]. (3R)-3-Hydroxydecanoyl-[acyl-carrier protein] <=> trans-Dec-2-enoyl-[acp] + H2O (R04535, EC 2.3.1.85). Catalysed by fatty acid synthase, animal type: fasn.
16. trans-Dec-2-enoyl-[acp] <=> Decanoyl-[acp]. Decanoyl-[acp] + NADP+ <=> trans-Dec-2-enoyl-[acp] + NADPH + H+ (R04962, EC 2.3.1.85, 1.3.1.-). Catalysed by fatty acid synthase, animal type: fasn; mitochondrial enoyl-[acyl-carrier protein] reductase / trans-2-enoyl-CoA reductase: mecr.
17. Decanoyl-[acp] + Malonyl-[acyl-carrier protein] <=> 3-Oxododecanoyl-[acp]. Decanoyl-[acp] + Malonyl-[acyl-carrier protein] <=> 3-Oxododecanoyl-[acp] + CO2 + Acyl-carrier protein (R04963, EC 2.3.1.179, 2.3.1.85). Catalysed by fatty acid synthase, animal type: fasn; 3-oxoacyl-[acyl-carrier-protein] synthase II: 101075383, 115248098.
18. 3-Oxododecanoyl-[acp] <=> (3R)-3-Hydroxydodecanoyl-[acyl-carrier protein]. (3R)-3-Hydroxydodecanoyl-[acyl-carrier protein] + NADP+ <=> 3-Oxododecanoyl-[acp] + NADPH + H+ (R04964, EC 2.3.1.85, 1.1.1.-). Catalysed by fatty acid synthase, animal type: fasn; carbonyl reductase 4 / 3-oxoacyl-[acyl-carrier protein] reductase beta subunit: cbr4.
19. (3R)-3-Hydroxydodecanoyl-[acyl-carrier protein] <=> trans-Dodec-2-enoyl-[acp]. (3R)-3-Hydroxydodecanoyl-[acyl-carrier protein] <=> trans-Dodec-2-enoyl-[acp] + H2O (R04965, EC 2.3.1.85). Catalysed by fatty acid synthase, animal type: fasn.
20. trans-Dodec-2-enoyl-[acp] <=> Dodecanoyl-[acyl-carrier protein]. Dodecanoyl-[acyl-carrier protein] + NADP+ <=> trans-Dodec-2-enoyl-[acp] + NADPH + H+ (R04725, EC 2.3.1.85, 1.3.1.-). Catalysed by fatty acid synthase, animal type: fasn; mitochondrial enoyl-[acyl-carrier protein] reductase / trans-2-enoyl-CoA reductase: mecr.
21. Dodecanoyl-[acyl-carrier protein] + Malonyl-[acyl-carrier protein] <=> 3-Oxotetradecanoyl-[acp]. Dodecanoyl-[acyl-carrier protein] + Malonyl-[acyl-carrier protein] <=> 3-Oxotetradecanoyl-[acp] + CO2 + Acyl-carrier protein (R04726, EC 2.3.1.179, 2.3.1.85). Catalysed by fatty acid synthase, animal type: fasn; 3-oxoacyl-[acyl-carrier-protein] synthase II: 101075383, 115248098.
22. 3-Oxotetradecanoyl-[acp] <=> (3R)-3-Hydroxytetradecanoyl-[acyl-carrier protein]. (3R)-3-Hydroxytetradecanoyl-[acyl-carrier protein] + NADP+ <=> 3-Oxotetradecanoyl-[acp] + NADPH + H+ (R04566, EC 2.3.1.85, 1.1.1.-). Catalysed by fatty acid synthase, animal type: fasn; carbonyl reductase 4 / 3-oxoacyl-[acyl-carrier protein] reductase beta subunit: cbr4.
23. (3R)-3-Hydroxytetradecanoyl-[acyl-carrier protein] <=> trans-Tetradec-2-enoyl-[acp]. (3R)-3-Hydroxytetradecanoyl-[acyl-carrier protein] <=> trans-Tetradec-2-enoyl-[acp] + H2O (R04568, EC 2.3.1.85). Catalysed by fatty acid synthase, animal type: fasn.
24. trans-Tetradec-2-enoyl-[acp] <=> Tetradecanoyl-[acp]. Tetradecanoyl-[acp] + NADP+ <=> trans-Tetradec-2-enoyl-[acp] + NADPH + H+ (R04967, EC 2.3.1.85, 1.3.1.-). Catalysed by fatty acid synthase, animal type: fasn; mitochondrial enoyl-[acyl-carrier protein] reductase / trans-2-enoyl-CoA reductase: mecr.
25. Tetradecanoyl-[acp] + Malonyl-[acyl-carrier protein] <=> 3-Oxohexadecanoyl-[acp]. Tetradecanoyl-[acp] + Malonyl-[acyl-carrier protein] <=> 3-Oxohexadecanoyl-[acp] + CO2 + Acyl-carrier protein (R04968, EC 2.3.1.179, 2.3.1.85). Catalysed by fatty acid synthase, animal type: fasn; 3-oxoacyl-[acyl-carrier-protein] synthase II: 101075383, 115248098.
26. 3-Oxohexadecanoyl-[acp] <=> (3R)-3-Hydroxypalmitoyl-[acyl-carrier protein]. (3R)-3-Hydroxypalmitoyl-[acyl-carrier protein] + NADP+ <=> 3-Oxohexadecanoyl-[acp] + NADPH + H+ (R04543, EC 2.3.1.85, 1.1.1.-). Catalysed by fatty acid synthase, animal type: fasn; carbonyl reductase 4 / 3-oxoacyl-[acyl-carrier protein] reductase beta subunit: cbr4.
27. (3R)-3-Hydroxypalmitoyl-[acyl-carrier protein] <=> trans-Hexadec-2-enoyl-[acp]. (3R)-3-Hydroxypalmitoyl-[acyl-carrier protein] <=> trans-Hexadec-2-enoyl-[acp] + H2O (R04544, EC 2.3.1.85). Catalysed by fatty acid synthase, animal type: fasn.
28. trans-Hexadec-2-enoyl-[acp] <=> Hexadecanoyl-[acp]. Hexadecanoyl-[acp] + NADP+ <=> trans-Hexadec-2-enoyl-[acp] + NADPH + H+ (R04970, EC 2.3.1.85, 1.3.1.-). Catalysed by fatty acid synthase, animal type: fasn; mitochondrial enoyl-[acyl-carrier protein] reductase / trans-2-enoyl-CoA reductase: mecr.

beta-Oxidation (module M00087, complete in this genome):
1. Palmitoyl-CoA <=> trans-Hexadec-2-enoyl-CoA. Palmitoyl-CoA + FAD <=> trans-Hexadec-2-enoyl-CoA + FADH2 (R01279, EC 1.3.3.6, 1.3.8.7, 1.3.8.8, 1.3.8.9). Catalysed by acyl-CoA oxidase: acox1 (101072207), acox3 (101077705); acyl-CoA dehydrogenase: acadm (101068726); long-chain-acyl-CoA dehydrogenase: acadl (101075644); very long chain acyl-CoA dehydrogenase: acadvl (101069830).
2. trans-Hexadec-2-enoyl-CoA <=> (S)-3-Hydroxyhexadecanoyl-CoA. (S)-3-Hydroxyhexadecanoyl-CoA <=> trans-Hexadec-2-enoyl-CoA + H2O (R04738, EC 4.2.1.17). Catalysed by enoyl-CoA hydratase: echs1 (101064906); enoyl-CoA hydratase / 3-hydroxyacyl-CoA dehydrogenase / 3,2-trans-enoyl-CoA isomerase: ehhadh (101073728); enoyl-CoA hydratase / long-chain 3-hydroxyacyl-CoA dehydrogenase: hadhab (101073662).
3. (S)-3-Hydroxyhexadecanoyl-CoA <=> 3-Oxopalmitoyl-CoA. (S)-3-Hydroxyhexadecanoyl-CoA + NAD+ <=> 3-Oxopalmitoyl-CoA + NADH + H+ (R04737, EC 1.1.1.211, 1.1.1.35). Catalysed by 3-hydroxyacyl-CoA dehydrogenase: hadh (101064489); enoyl-CoA hydratase / 3-hydroxyacyl-CoA dehydrogenase / 3,2-trans-enoyl-CoA isomerase: ehhadh; enoyl-CoA hydratase / long-chain 3-hydroxyacyl-CoA dehydrogenase: hadhab.
4. 3-Oxopalmitoyl-CoA <=> Tetradecanoyl-CoA + Acetyl-CoA. Tetradecanoyl-CoA + Acetyl-CoA <=> CoA + 3-Oxopalmitoyl-CoA (R03991, EC 2.3.1.16). Catalysed by acetyl-CoA acyltransferase 2: acaa2 (101062577); acetyl-CoA acyltransferase: hadhb (101076593); acetyl-CoA acyltransferase 1: acaa1 (101063902).
5. Tetradecanoyl-CoA <=> trans-Tetradec-2-enoyl-CoA. Tetradecanoyl-CoA + FAD <=> trans-Tetradec-2-enoyl-CoA + FADH2 (R03990, EC 1.3.3.6, 1.3.8.7, 1.3.8.8, 1.3.8.9). Catalysed by acyl-CoA oxidase: acox1, acox3; acyl-CoA dehydrogenase: acadm; long-chain-acyl-CoA dehydrogenase: acadl; very long chain acyl-CoA dehydrogenase: acadvl.
6. trans-Tetradec-2-enoyl-CoA <=> (S)-3-Hydroxytetradecanoyl-CoA. (S)-3-Hydroxytetradecanoyl-CoA <=> trans-Tetradec-2-enoyl-CoA + H2O (R04740, EC 4.2.1.17). Catalysed by enoyl-CoA hydratase: echs1; enoyl-CoA hydratase / 3-hydroxyacyl-CoA dehydrogenase / 3,2-trans-enoyl-CoA isomerase: ehhadh; enoyl-CoA hydratase / long-chain 3-hydroxyacyl-CoA dehydrogenase: hadhab.
7. (S)-3-Hydroxytetradecanoyl-CoA <=> 3-Oxotetradecanoyl-CoA. (S)-3-Hydroxytetradecanoyl-CoA + NAD+ <=> 3-Oxotetradecanoyl-CoA + NADH (R04739, EC 1.1.1.211, 1.1.1.35). Catalysed by 3-hydroxyacyl-CoA dehydrogenase: hadh; enoyl-CoA hydratase / 3-hydroxyacyl-CoA dehydrogenase / 3,2-trans-enoyl-CoA isomerase: ehhadh; enoyl-CoA hydratase / long-chain 3-hydroxyacyl-CoA dehydrogenase: hadhab.
8. 3-Oxotetradecanoyl-CoA <=> Lauroyl-CoA + Acetyl-CoA. Lauroyl-CoA + Acetyl-CoA <=> CoA + 3-Oxotetradecanoyl-CoA (R03858, EC 2.3.1.16). Catalysed by acetyl-CoA acyltransferase 2: acaa2; acetyl-CoA acyltransferase: hadhb; acetyl-CoA acyltransferase 1: acaa1.
9. Lauroyl-CoA <=> 2-trans-Dodecenoyl-CoA. Lauroyl-CoA + FAD <=> 2-trans-Dodecenoyl-CoA + FADH2 (R03857, EC 1.3.3.6, 1.3.8.7, 1.3.8.8). Catalysed by acyl-CoA oxidase: acox1, acox3; acyl-CoA dehydrogenase: acadm; long-chain-acyl-CoA dehydrogenase: acadl.
10. 2-trans-Dodecenoyl-CoA <=> (S)-3-Hydroxydodecanoyl-CoA. (S)-3-Hydroxydodecanoyl-CoA <=> 2-trans-Dodecenoyl-CoA + H2O (R04170, EC 4.2.1.17). Catalysed by enoyl-CoA hydratase: echs1; enoyl-CoA hydratase / 3-hydroxyacyl-CoA dehydrogenase / 3,2-trans-enoyl-CoA isomerase: ehhadh; enoyl-CoA hydratase / long-chain 3-hydroxyacyl-CoA dehydrogenase: hadhab.
11. (S)-3-Hydroxydodecanoyl-CoA <=> 3-Oxododecanoyl-CoA. (S)-3-Hydroxydodecanoyl-CoA + NAD+ <=> 3-Oxododecanoyl-CoA + NADH + H+ (R04741, EC 1.1.1.211, 1.1.1.35). Catalysed by 3-hydroxyacyl-CoA dehydrogenase: hadh; enoyl-CoA hydratase / 3-hydroxyacyl-CoA dehydrogenase / 3,2-trans-enoyl-CoA isomerase: ehhadh; enoyl-CoA hydratase / long-chain 3-hydroxyacyl-CoA dehydrogenase: hadhab.
12. 3-Oxododecanoyl-CoA <=> Decanoyl-CoA + Acetyl-CoA. Decanoyl-CoA + Acetyl-CoA <=> CoA + 3-Oxododecanoyl-CoA (R04742, EC 2.3.1.16). Catalysed by acetyl-CoA acyltransferase 2: acaa2; acetyl-CoA acyltransferase: hadhb; acetyl-CoA acyltransferase 1: acaa1.
13. Decanoyl-CoA <=> trans-Dec-2-enoyl-CoA. Decanoyl-CoA + FAD <=> trans-Dec-2-enoyl-CoA + FADH2 (R04754, EC 1.3.3.6, 1.3.8.7, 1.3.8.8). Catalysed by acyl-CoA oxidase: acox1, acox3; acyl-CoA dehydrogenase: acadm; long-chain-acyl-CoA dehydrogenase: acadl.
14. trans-Dec-2-enoyl-CoA <=> (S)-Hydroxydecanoyl-CoA. (S)-Hydroxydecanoyl-CoA <=> trans-Dec-2-enoyl-CoA + H2O (R04744, EC 4.2.1.17). Catalysed by enoyl-CoA hydratase: echs1; enoyl-CoA hydratase / 3-hydroxyacyl-CoA dehydrogenase / 3,2-trans-enoyl-CoA isomerase: ehhadh; enoyl-CoA hydratase / long-chain 3-hydroxyacyl-CoA dehydrogenase: hadhab.
15. (S)-Hydroxydecanoyl-CoA <=> 3-Oxodecanoyl-CoA. (S)-Hydroxydecanoyl-CoA + NAD+ <=> 3-Oxodecanoyl-CoA + NADH + H+ (R04743, EC 1.1.1.211, 1.1.1.35). Catalysed by 3-hydroxyacyl-CoA dehydrogenase: hadh; enoyl-CoA hydratase / 3-hydroxyacyl-CoA dehydrogenase / 3,2-trans-enoyl-CoA isomerase: ehhadh; enoyl-CoA hydratase / long-chain 3-hydroxyacyl-CoA dehydrogenase: hadhab.
16. 3-Oxodecanoyl-CoA <=> Octanoyl-CoA + Acetyl-CoA. Octanoyl-CoA + Acetyl-CoA <=> CoA + 3-Oxodecanoyl-CoA (R03778, EC 2.3.1.16). Catalysed by acetyl-CoA acyltransferase 2: acaa2; acetyl-CoA acyltransferase: hadhb; acetyl-CoA acyltransferase 1: acaa1.
17. Octanoyl-CoA <=> trans-Oct-2-enoyl-CoA. Octanoyl-CoA + FAD <=> trans-Oct-2-enoyl-CoA + FADH2 (R03777, EC 1.3.3.6, 1.3.8.7, 1.3.8.8). Catalysed by acyl-CoA oxidase: acox1, acox3; acyl-CoA dehydrogenase: acadm; long-chain-acyl-CoA dehydrogenase: acadl.
18. trans-Oct-2-enoyl-CoA <=> (S)-3-Hydroxyoctanoyl-CoA. (S)-3-Hydroxyoctanoyl-CoA <=> trans-Oct-2-enoyl-CoA + H2O (R04746, EC 4.2.1.17). Catalysed by enoyl-CoA hydratase: echs1; enoyl-CoA hydratase / 3-hydroxyacyl-CoA dehydrogenase / 3,2-trans-enoyl-CoA isomerase: ehhadh; enoyl-CoA hydratase / long-chain 3-hydroxyacyl-CoA dehydrogenase: hadhab.
19. (S)-3-Hydroxyoctanoyl-CoA <=> 3-Oxooctanoyl-CoA. (S)-3-Hydroxyoctanoyl-CoA + NAD+ <=> 3-Oxooctanoyl-CoA + NADH + H+ (R04745, EC 1.1.1.211, 1.1.1.35). Catalysed by 3-hydroxyacyl-CoA dehydrogenase: hadh; enoyl-CoA hydratase / 3-hydroxyacyl-CoA dehydrogenase / 3,2-trans-enoyl-CoA isomerase: ehhadh; enoyl-CoA hydratase / long-chain 3-hydroxyacyl-CoA dehydrogenase: hadhab.
20. 3-Oxooctanoyl-CoA <=> Hexanoyl-CoA + Acetyl-CoA. Hexanoyl-CoA + Acetyl-CoA <=> CoA + 3-Oxooctanoyl-CoA (R04747, EC 2.3.1.16). Catalysed by acetyl-CoA acyltransferase 2: acaa2; acetyl-CoA acyltransferase: hadhb; acetyl-CoA acyltransferase 1: acaa1.
21. Hexanoyl-CoA <=> trans-Hex-2-enoyl-CoA. Hexanoyl-CoA + FAD <=> trans-Hex-2-enoyl-CoA + FADH2 (R04751, EC 1.3.3.6, 1.3.8.1, 1.3.8.5, 1.3.8.7, 1.3.8.8). Catalysed by acyl-CoA oxidase: acox1, acox3; butyryl-CoA dehydrogenase: acads (101071269); acyl-CoA dehydrogenase: acadm; long-chain-acyl-CoA dehydrogenase: acadl; short-chain 2-methylacyl-CoA dehydrogenase: acadsb (101075946).
22. trans-Hex-2-enoyl-CoA <=> (S)-Hydroxyhexanoyl-CoA. (S)-Hydroxyhexanoyl-CoA <=> trans-Hex-2-enoyl-CoA + H2O (R04749, EC 4.2.1.17). Catalysed by enoyl-CoA hydratase: echs1; enoyl-CoA hydratase / 3-hydroxyacyl-CoA dehydrogenase / 3,2-trans-enoyl-CoA isomerase: ehhadh; enoyl-CoA hydratase / long-chain 3-hydroxyacyl-CoA dehydrogenase: hadhab.
23. (S)-Hydroxyhexanoyl-CoA <=> 3-Oxohexanoyl-CoA. (S)-Hydroxyhexanoyl-CoA + NAD+ <=> 3-Oxohexanoyl-CoA + NADH + H+ (R04748, EC 1.1.1.211, 1.1.1.35). Catalysed by 3-hydroxyacyl-CoA dehydrogenase: hadh; enoyl-CoA hydratase / 3-hydroxyacyl-CoA dehydrogenase / 3,2-trans-enoyl-CoA isomerase: ehhadh; enoyl-CoA hydratase / long-chain 3-hydroxyacyl-CoA dehydrogenase: hadhab.
24. 3-Oxohexanoyl-CoA <=> Butanoyl-CoA + Acetyl-CoA. Acetyl-CoA + Butanoyl-CoA <=> CoA + 3-Oxohexanoyl-CoA (R01177, EC 2.3.1.16, 2.3.1.9). Catalysed by acetyl-CoA C-acetyltransferase: acat2 (101073392), acat1 (101073997); acetyl-CoA acyltransferase 2: acaa2; acetyl-CoA acyltransferase: hadhb; acetyl-CoA acyltransferase 1: acaa1.
25. Butanoyl-CoA <=> Crotonoyl-CoA. Butanoyl-CoA + FAD <=> FADH2 + Crotonoyl-CoA (R01175, EC 1.3.3.6, 1.3.8.1, 1.3.8.7). Catalysed by acyl-CoA oxidase: acox1, acox3; butyryl-CoA dehydrogenase: acads; acyl-CoA dehydrogenase: acadm; short-chain 2-methylacyl-CoA dehydrogenase: acadsb.
26. Crotonoyl-CoA <=> (S)-3-Hydroxybutanoyl-CoA. (S)-3-Hydroxybutanoyl-CoA <=> Crotonoyl-CoA + H2O (R03026, EC 4.2.1.17). Catalysed by enoyl-CoA hydratase: echs1; enoyl-CoA hydratase / 3-hydroxyacyl-CoA dehydrogenase / 3,2-trans-enoyl-CoA isomerase: ehhadh; enoyl-CoA hydratase / long-chain 3-hydroxyacyl-CoA dehydrogenase: hadhab.
27. (S)-3-Hydroxybutanoyl-CoA <=> Acetoacetyl-CoA. (S)-3-Hydroxybutanoyl-CoA + NAD+ <=> Acetoacetyl-CoA + NADH + H+ (R01975, EC 1.1.1.35). Catalysed by 3-hydroxyacyl-CoA dehydrogenase: hadh; enoyl-CoA hydratase / 3-hydroxyacyl-CoA dehydrogenase / 3,2-trans-enoyl-CoA isomerase: ehhadh.
28. Acetoacetyl-CoA <=> Acetyl-CoA. 2 Acetyl-CoA <=> CoA + Acetoacetyl-CoA (R00238, EC 2.3.1.16, 2.3.1.9). Catalysed by acetyl-CoA C-acetyltransferase: acat2, acat1; acetyl-CoA acyltransferase 2: acaa2; acetyl-CoA acyltransferase: hadhb; acetyl-CoA acyltransferase 1: acaa1.

Fatty acid elongation in mitochondria (module M00085, complete in this genome):
1. Acyl-CoA + Acetyl-CoA => 3-Oxoacyl-CoA. Acyl-CoA + Acetyl-CoA <=> CoA + 3-Oxoacyl-CoA (R00391, EC 2.3.1.16). Catalysed by acetyl-CoA acyltransferase 2: acaa2; acetyl-CoA acyltransferase: hadhb.
2. 3-Oxoacyl-CoA => (3S)-3-Hydroxyacyl-CoA. (3S)-3-Hydroxyacyl-CoA + NAD+ <=> 3-Oxoacyl-CoA + NADH + H+ (R01778, EC 1.1.1.211, 1.1.1.35). Catalysed by 3-hydroxyacyl-CoA dehydrogenase: hadh; enoyl-CoA hydratase / long-chain 3-hydroxyacyl-CoA dehydrogenase: hadhab.
3. (3S)-3-Hydroxyacyl-CoA => trans-2,3-Dehydroacyl-CoA. (3S)-3-Hydroxyacyl-CoA <=> trans-2,3-Dehydroacyl-CoA + H2O (R02685, EC 4.2.1.17). Catalysed by enoyl-CoA hydratase: echs1; enoyl-CoA hydratase / long-chain 3-hydroxyacyl-CoA dehydrogenase: hadhab.
4. trans-2,3-Dehydroacyl-CoA => Acyl-CoA. Acyl-CoA + NADP+ <=> trans-2,3-Dehydroacyl-CoA + NADPH + H+ (R07162, EC 1.3.1.38). Catalysed by mitochondrial enoyl-[acyl-carrier protein] reductase / trans-2-enoyl-CoA reductase: mecr.
5. From the substrate of step 1: Butanoyl-CoA + Acetyl-CoA <=> 3-Oxohexanoyl-CoA. Reaction R01177 (acat2, acat1, acaa2, hadhb, acaa1), as in step 24 of module M00087.
6. 3-Oxohexanoyl-CoA <=> (S)-Hydroxyhexanoyl-CoA. Reaction R04748 (hadh, ehhadh, hadhab), as in step 23 of module M00087.
7. (S)-Hydroxyhexanoyl-CoA <=> trans-Hex-2-enoyl-CoA. Reaction R04749 (echs1, ehhadh, hadhab), as in step 22 of module M00087.
8. trans-Hex-2-enoyl-CoA <=> Hexanoyl-CoA. trans-Hex-2-enoyl-CoA + NADPH + H+ <=> Hexanoyl-CoA + NADP+ (R06985, EC 1.3.1.38). Catalysed by mitochondrial enoyl-[acyl-carrier protein] reductase / trans-2-enoyl-CoA reductase: mecr.
9. Hexanoyl-CoA + Acetyl-CoA <=> 3-Oxooctanoyl-CoA. Reaction R04747 (acaa2, hadhb, acaa1), as in step 20 of module M00087.
10. 3-Oxooctanoyl-CoA <=> (S)-3-Hydroxyoctanoyl-CoA. Reaction R04745 (hadh, ehhadh, hadhab), as in step 19 of module M00087.
11. (S)-3-Hydroxyoctanoyl-CoA <=> trans-Oct-2-enoyl-CoA. Reaction R04746 (echs1, ehhadh, hadhab), as in step 18 of module M00087.
12. trans-Oct-2-enoyl-CoA <=> Octanoyl-CoA. Octanoyl-CoA + NADP+ <=> trans-Oct-2-enoyl-CoA + NADPH + H+ (R03776, EC 1.3.1.38). Catalysed by mitochondrial enoyl-[acyl-carrier protein] reductase / trans-2-enoyl-CoA reductase: mecr.
13. Octanoyl-CoA + Acetyl-CoA <=> 3-Oxodecanoyl-CoA. Reaction R03778 (acaa2, hadhb, acaa1), as in step 16 of module M00087.
14. 3-Oxodecanoyl-CoA <=> (S)-Hydroxydecanoyl-CoA. Reaction R04743 (hadh, ehhadh, hadhab), as in step 15 of module M00087.
15. (S)-Hydroxydecanoyl-CoA <=> trans-Dec-2-enoyl-CoA. Reaction R04744 (echs1, ehhadh, hadhab), as in step 14 of module M00087.
16. trans-Dec-2-enoyl-CoA <=> Decanoyl-CoA. Decanoyl-CoA + NADP+ <=> trans-Dec-2-enoyl-CoA + NADPH + H+ (R04753, EC 1.3.1.38). Catalysed by mitochondrial enoyl-[acyl-carrier protein] reductase / trans-2-enoyl-CoA reductase: mecr.
17. Decanoyl-CoA + Acetyl-CoA <=> 3-Oxododecanoyl-CoA. Reaction R04742 (acaa2, hadhb, acaa1), as in step 12 of module M00087.
18. 3-Oxododecanoyl-CoA <=> (S)-3-Hydroxydodecanoyl-CoA. Reaction R04741 (hadh, ehhadh, hadhab), as in step 11 of module M00087.
19. (S)-3-Hydroxydodecanoyl-CoA <=> 2-trans-Dodecenoyl-CoA. Reaction R04170 (echs1, ehhadh, hadhab), as in step 10 of module M00087.
20. 2-trans-Dodecenoyl-CoA <=> Lauroyl-CoA. Lauroyl-CoA + NADP+ <=> 2-trans-Dodecenoyl-CoA + NADPH + H+ (R03856, EC 1.3.1.38). Catalysed by mitochondrial enoyl-[acyl-carrier protein] reductase / trans-2-enoyl-CoA reductase: mecr.
21. Lauroyl-CoA + Acetyl-CoA <=> 3-Oxotetradecanoyl-CoA. Reaction R03858 (acaa2, hadhb, acaa1), as in step 8 of module M00087.
22. 3-Oxotetradecanoyl-CoA <=> (S)-3-Hydroxytetradecanoyl-CoA. Reaction R04739 (hadh, ehhadh, hadhab), as in step 7 of module M00087.
23. (S)-3-Hydroxytetradecanoyl-CoA <=> trans-Tetradec-2-enoyl-CoA. Reaction R04740 (echs1, ehhadh, hadhab), as in step 6 of module M00087.
24. trans-Tetradec-2-enoyl-CoA <=> Tetradecanoyl-CoA. Tetradecanoyl-CoA + NADP+ <=> trans-Tetradec-2-enoyl-CoA + NADPH + H+ (R03989, EC 1.3.1.38). Catalysed by mitochondrial enoyl-[acyl-carrier protein] reductase / trans-2-enoyl-CoA reductase: mecr.
25. Tetradecanoyl-CoA + Acetyl-CoA <=> 3-Oxopalmitoyl-CoA. Reaction R03991 (acaa2, hadhb, acaa1), as in step 4 of module M00087.
26. 3-Oxopalmitoyl-CoA <=> (S)-3-Hydroxyhexadecanoyl-CoA. Reaction R04737 (hadh, ehhadh, hadhab), as in step 3 of module M00087.
27. (S)-3-Hydroxyhexadecanoyl-CoA <=> trans-Hexadec-2-enoyl-CoA. Reaction R04738 (echs1, ehhadh, hadhab), as in step 2 of module M00087.
28. trans-Hexadec-2-enoyl-CoA <=> Palmitoyl-CoA. Palmitoyl-CoA + NADP+ <=> trans-Hexadec-2-enoyl-CoA + NADPH + H+ (R01278, EC 1.3.1.38). Catalysed by mitochondrial enoyl-[acyl-carrier protein] reductase / trans-2-enoyl-CoA reductase: mecr.

Cholesterol biosynthesis, FPP => cholesterol (module M00101, complete in this genome):
1. trans,trans-Farnesyl diphosphate <=> Presqualene diphosphate. 2 trans,trans-Farnesyl diphosphate <=> Diphosphate + Presqualene diphosphate (R00702, EC 2.5.1.21). Catalysed by farnesyl-diphosphate farnesyltransferase: fdft1 (101070689).
2. Presqualene diphosphate <=> Squalene. Presqualene diphosphate + NADPH + H+ <=> Diphosphate + Squalene + NADP+ (R02872, EC 2.5.1.21). Catalysed by farnesyl-diphosphate farnesyltransferase: fdft1.
3. Squalene <=> (S)-2,3-Epoxysqualene. Squalene + Oxygen + [Reduced NADPH---hemoprotein reductase] <=> (S)-2,3-Epoxysqualene + [Oxidized NADPH---hemoprotein reductase] + H2O (R02874, EC 1.14.14.17). Catalysed by squalene monooxygenase: sqlea (101073594).
4. (S)-2,3-Epoxysqualene <=> Lanosterol (R03199, EC 5.4.99.7). Catalysed by lanosterol synthase: lss (101062227).
5. Lanosterol <=> 4,4-Dimethyl-5alpha-cholesta-8,14,24-trien-3beta-ol. Lanosterol + 3 [Reduced NADPH---hemoprotein reductase] + 3 Oxygen <=> 4,4-Dimethyl-5alpha-cholesta-8,14,24-trien-3beta-ol + Formate + 3 [Oxidized NADPH---hemoprotein reductase] + 4 H2O (R05640, EC 1.14.14.154). Catalysed by sterol 14alpha-demethylase: cyp51a1 (101062187).
6. 4,4-Dimethyl-5alpha-cholesta-8,14,24-trien-3beta-ol <=> 14-Demethyllanosterol. 14-Demethyllanosterol + NADP+ <=> 4,4-Dimethyl-5alpha-cholesta-8,14,24-trien-3beta-ol + NADPH + H+ (R05639, EC 1.3.1.70). Catalysed by Delta14-sterol reductase: tm7sf2 (101069224), 115252790; Delta14-sterol reductase (lamin-B receptor): lbr (101077221).
7. 14-Demethyllanosterol <=> 4alpha-Methylzymosterol-4-carboxylate. 14-Demethyllanosterol + 6 Ferrocytochrome b5 + 3 Oxygen + 6 H+ <=> 4alpha-Methylzymosterol-4-carboxylate + 6 Ferricytochrome b5 + 4 H2O (R07509, EC 1.14.18.9). Catalysed by methylsterol monooxygenase: msmo1 (101070460).
8. 4alpha-Methylzymosterol-4-carboxylate <=> 3-Keto-4-methylzymosterol. 4alpha-Methylzymosterol-4-carboxylate + NADP+ <=> 3-Keto-4-methylzymosterol + NADPH + H+ + CO2 (R07494, EC 1.1.1.170). Catalysed by sterol-4alpha-carboxylate 3-dehydrogenase (decarboxylating): nsdhl (101061359).
9. 3-Keto-4-methylzymosterol <=> 4alpha-Methylzymosterol. 3-Keto-4-methylzymosterol + NADPH + H+ <=> 4alpha-Methylzymosterol + NADP+ (R07495, EC 1.1.1.270). Catalysed by 17beta-estradiol 17-dehydrogenase / 3beta-hydroxysteroid 3-dehydrogenase: hsd17b7 (101072277), hsd17b7 (101079626).
10. 4alpha-Methylzymosterol <=> 4alpha-Carboxy-5alpha-cholesta-8,24-dien-3beta-ol. 4alpha-Methylzymosterol + 6 Ferrocytochrome b5 + 3 Oxygen + 6 H+ <=> 4alpha-Carboxy-5alpha-cholesta-8,24-dien-3beta-ol + 6 Ferricytochrome b5 + 4 H2O (R12403, EC 1.14.18.9). Catalysed by methylsterol monooxygenase: msmo1.
11. 4alpha-Carboxy-5alpha-cholesta-8,24-dien-3beta-ol <=> Zymosterone. 4alpha-Carboxy-5alpha-cholesta-8,24-dien-3beta-ol + NADP+ <=> Zymosterone + NADPH + H+ + CO2 (R12404, EC 1.1.1.170). Catalysed by sterol-4alpha-carboxylate 3-dehydrogenase (decarboxylating): nsdhl.
12. Zymosterone <=> Zymosterol. Zymosterone + NADPH + H+ <=> Zymosterol + NADP+ (R12405, EC 1.1.1.270). Catalysed by 17beta-estradiol 17-dehydrogenase / 3beta-hydroxysteroid 3-dehydrogenase: hsd17b7.
13. Zymosterol <=> 5alpha-Cholest-8-en-3beta-ol. Zymosterol + NADPH + H+ <=> 5alpha-Cholest-8-en-3beta-ol + NADP+ (R07498, EC 1.3.1.72). Catalysed by Delta24-sterol reductase: dhcr24 (101075625).
14. 5alpha-Cholest-8-en-3beta-ol <=> Lathosterol. Lathosterol <=> 5alpha-Cholest-8-en-3beta-ol (R03353, EC 5.3.3.5). Catalysed by cholestenol Delta-isomerase: ebp (101071497).
15. Lathosterol <=> 7-Dehydrocholesterol. Lathosterol + 2 Ferrocytochrome b5 + Oxygen + 2 H+ <=> 7-Dehydrocholesterol + 2 Ferricytochrome b5 + 2 H2O (R07215, EC 1.14.19.20). Catalysed by Delta7-sterol 5-desaturase: sc5d (101067117).
16. 7-Dehydrocholesterol <=> Cholesterol. Cholesterol + NAD+ <=> 7-Dehydrocholesterol + NADH + H+ (R01451, EC 1.3.1.21). Catalysed by 7-dehydrocholesterol reductase: 101071896, 115251974. Alternatively: Cholesterol + NADP+ <=> 7-Dehydrocholesterol + NADPH + H+ (R01456, EC 1.3.1.21). Catalysed by 7-dehydrocholesterol reductase: 101071896, 115251974.

N-glycan precursor biosynthesis (module M00055, complete in this genome):
1. Dolichyl phosphate <=> N-Acetyl-D-glucosaminyldiphosphodolichol. UDP-N-acetyl-alpha-D-glucosamine + Dolichyl phosphate <=> UMP + N-Acetyl-D-glucosaminyldiphosphodolichol (R05969, EC 2.7.8.15). Catalysed by UDP-N-acetylglucosamine--dolichyl-phosphate N-acetylglucosaminephosphotransferase: dpagt1 (101068851).
2. N-Acetyl-D-glucosaminyldiphosphodolichol <=> N,N'-Chitobiosyldiphosphodolichol. UDP-N-acetyl-D-glucosamine + N-Acetyl-D-glucosaminyldiphosphodolichol <=> UDP + N,N'-Chitobiosyldiphosphodolichol (R05970, EC 2.4.1.141). Catalysed by beta-1,4-N-acetylglucosaminyltransferase: alg13 (101068635), zgc:92907 (101076588); beta-1,4-N-acetylglucosaminyltransferase: alg14 (101069700).
3. N,N'-Chitobiosyldiphosphodolichol <=> (GlcNAc)2 (Man)1 (PP-Dol)1. GDP-D-mannose + N,N'-Chitobiosyldiphosphodolichol <=> GDP + G00003 (R05972, EC 2.4.1.142). Catalysed by beta-1,4-mannosyltransferase: alg1 (101075446).
4. (GlcNAc)2 (Man)1 (PP-Dol)1 <=> (GlcNAc)2 (Man)2 (PP-Dol)1. GDP-D-mannose + G00003 <=> GDP + G00004 (R05973, EC 2.4.1.132). Catalysed by alpha-1,3/alpha-1,6-mannosyltransferase: alg2 (101076494).
5. (GlcNAc)2 (Man)2 (PP-Dol)1 <=> (GlcNAc)2 (Man)3 (PP-Dol)1. GDP-D-mannose + G00004 <=> GDP + G00005 (R06238, EC 2.4.1.257). Catalysed by alpha-1,3/alpha-1,6-mannosyltransferase: alg2.
6. (GlcNAc)2 (Man)3 (PP-Dol)1 <=> (GlcNAc)2 (Man)4 (PP-Dol)1. G00005 + GDP-D-mannose <=> G10526 + GDP (R06127, EC 2.4.1.131). Catalysed by alpha-1,2-mannosyltransferase: alg11 (101079741).
7. (GlcNAc)2 (Man)4 (PP-Dol)1 <=> (GlcNAc)2 (Man)5 (PP-Dol)1. G10526 + GDP-D-mannose <=> G00006 + GDP (R06128, EC 2.4.1.131). Catalysed by alpha-1,2-mannosyltransferase: alg11.
8. (GlcNAc)2 (Man)5 (PP-Dol)1 <=> (GlcNAc)2 (Man)6 (PP-Dol)1. Dolichyl phosphate D-mannose + G00006 <=> Dolichyl phosphate + G10595 (R06258, EC 2.4.1.258). Catalysed by alpha-1,3-mannosyltransferase: alg3 (101070707).
9. (GlcNAc)2 (Man)6 (PP-Dol)1 <=> (GlcNAc)2 (Man)7 (PP-Dol)1. Dolichyl phosphate D-mannose + G10595 <=> Dolichyl phosphate + G10596 (R06259, EC 2.4.1.259). Catalysed by alpha-1,2-mannosyltransferase: alg9 (101070455).
10. (GlcNAc)2 (Man)7 (PP-Dol)1 <=> (GlcNAc)2 (Man)8 (PP-Dol)1. Dolichyl phosphate D-mannose + G10596 <=> Dolichyl phosphate + G10597 (R06260, EC 2.4.1.260). Catalysed by alpha-1,6-mannosyltransferase: alg12 (101076670).
11. (GlcNAc)2 (Man)8 (PP-Dol)1 <=> (GlcNAc)2 (Man)9 (PP-Dol)1. Dolichyl phosphate D-mannose + G10597 <=> Dolichyl phosphate + G00007 (R06261, EC 2.4.1.261). Catalysed by alpha-1,2-mannosyltransferase: alg9.
12. From the substrate of step 1: Dolichyl phosphate <=> Dolichyl beta-D-glucosyl phosphate. UDP-glucose + Dolichyl phosphate <=> UDP + Dolichyl beta-D-glucosyl phosphate (R01005, EC 2.4.1.117). Catalysed by dolichyl-phosphate beta-glucosyltransferase: alg5 (101075614).
13. Dolichyl beta-D-glucosyl phosphate + (GlcNAc)2 (Man)9 (PP-Dol)1 <=> (Glc)1 (GlcNAc)2 (Man)9 (PP-Dol)1. Dolichyl D-glucosyl phosphate + G00007 <=> Dolichyl phosphate + G10598 (R06262, EC 2.4.1.267). Catalysed by alpha-1,3-glucosyltransferase: alg6 (101071162).
14. (Glc)1 (GlcNAc)2 (Man)9 (PP-Dol)1 <=> (Glc)2 (GlcNAc)2 (Man)9 (PP-Dol)1. Dolichyl D-glucosyl phosphate + G10598 <=> Dolichyl phosphate + G10599 (R06263, EC 2.4.1.265). Catalysed by alpha-1,3-glucosyltransferase: alg8 (101076514).
15. (Glc)2 (GlcNAc)2 (Man)9 (PP-Dol)1 <=> (Glc)3 (GlcNAc)2 (Man)9 (PP-Dol)1. Dolichyl D-glucosyl phosphate + G10599 <=> Dolichyl phosphate + G00008 (R06264, EC 2.4.1.256). Catalysed by alpha-1,2-glucosyltransferase: alg10 (101071925).
